NAD metabolism in Streptococcus mitis SK575
Subsystem of AGORA2 Streptococcus mitis SK575, a genome-scale metabolic model of Streptococcus mitis SK575, version 2.01. It holds 13 reactions and 16 genes.

reaction | equation | compartment | EC | gene rule | PMID
NADK: NAD Kinase | ATP + NAD+ -> ADP + H+ + NADP+ | cytosol | 2.7.1.23 | HMPREF1048_RS05720 | -
NADK2: NAD kinase (dTTP) | dTTP + NAD+ -> dTDP + H+ + NADP+ | cytosol | 2.7.1.23 | HMPREF1048_RS05720 | -
NMNAT: nicotinamide-nucleotide adenylyltransferase | ATP + H+ + NMN -> NAD+ + Diphosphate | cytosol | 2.7.7.1, 2.7.7.18 | HMPREF1048_RS03155 | -
NMNPH: NMN phosphatase | ADP + H+ + NMN -> ATP + N-Ribosylnicotinamide | cytosol | 3.1.3.2 | HMPREF1048_RS09790 | -
PNP: Purine-Nucleoside Phosphorylase | phosphate + N-Ribosylnicotinamide <-> H+ + Nicotinamide + alpha-D-Ribose 1-phosphate | cytosol | 2.4.2.-, 2.4.2.1 | (HMPREF1048_RS07070 or HMPREF1048_RS07080 or HMPREF1048_RS07090) or HMPREF1048_RS07090 or (WP_000143376.1 or deoD or WP_000901774.1) | -
NNAM: nicotinamidase | H2O + Nicotinamide -> Nicotinate + Ammonium | cytosol | 3.5.1.19 | HMPREF1048_RS09110 | -
NAPRT: NAPRTase | H+ + Nicotinate + 5-Phospho-alpha-D-ribose 1-diphosphate -> Nicotinate D-ribonucleotide + Diphosphate | cytosol | 2.4.2.11 | HMPREF1048_RS03030 or WP_000283116.1 | -
NNATr: Nicotinate-Nucleotide Adenylyltransferase | ATP + H+ + Nicotinate D-ribonucleotide -> Deamino-NAD+ + Diphosphate | cytosol | 2.7.7.1, 2.7.7.18 | 1095736.3.92_4.peg | -
NADS1: NAD synthase (nh3) | ATP + Deamino-NAD+ + Ammonium -> AMP + H+ + NAD+ + Diphosphate | cytosol | 6.3.1.5, 6.3.5.1 | 1095736.3.64.peg | -
NADS2: NAD Synthase (Glutamine-Hydrolysing) | ATP + Deamino-NAD+ + L-glutamine + H2O -> AMP + L-glutamate + H+ + NAD+ + Diphosphate | cytosol | 6.3.5.1 | WP_000361184.1 | -
NNDMBRT: Nicotinate-nucleotide dimethylbenzimidazole phosphoribosyltransferase | 5,6-Dimethylbenzimidazole + Nicotinate D-ribonucleotide -> N1-(5-Phospho-alpha-D-ribosyl)-5,6-dimethylbenzimidazole + H+ + Nicotinate | cytosol | 2.4.2.21 | - | -
NP1_r: nucleotide phosphatase | H+ + Nicotinate + alpha-D-Ribose 1-phosphate <-> Nicotinate D-ribonucleoside + phosphate | cytosol | 2.4.2.1 | (HMPREF1048_RS07090 or HMPREF1048_RS07080 or HMPREF1048_RS07070) or (deoD or WP_000143376.1 or WP_000901774.1) | -
NPR: NADH peroxidase | Hydrogen peroxide + H+ + NADH -> 2 H2O + NAD+ | cytosol | - | HMPREF1048_RS09640 or HMPREF1048_RS09640 | -